Pathway: Lysine biosynthesis - Methylomonas sp. EFPC3
KEGG pathway meec00300
Organism: Methylomonas sp. EFPC3 (Prokaryotes > Bacteria > other Gammaproteobacteria > Methylomonas)
Genes are placed on KEGG's reference pathway by orthology. The organism may not use every step.
Only part of this genome's gene assignments is listed here.
Class: Metabolism > Amino acid metabolism

## Lysine biosynthesis, succinyl-DAP pathway, aspartate => lysine (module M00016, complete in this genome)
1. L-Aspartate => 4-Phospho-L-aspartate. Reaction R00480.
2. 4-Phospho-L-aspartate => L-Aspartate 4-semialdehyde. Reaction R02291.
3. L-Aspartate 4-semialdehyde => (2S,4S)-4-Hydroxy-2,3,4,5-tetrahydrodipicolinate. L-Aspartate 4-semialdehyde + Pyruvate <=> (2S,4S)-4-Hydroxy-2,3,4,5-tetrahydrodipicolinate + H2O (R10147, EC 4.3.3.7). Catalysed by 4-hydroxy-tetrahydrodipicolinate synthase: dapA (PL263_05655).
4. (2S,4S)-4-Hydroxy-2,3,4,5-tetrahydrodipicolinate => 2,3,4,5-Tetrahydrodipicolinate. 2,3,4,5-Tetrahydrodipicolinate + NAD+ + H2O <=> (2S,4S)-4-Hydroxy-2,3,4,5-tetrahydrodipicolinate + NADH + H+ (R04198, EC 1.17.1.8). Catalysed by 4-hydroxy-tetrahydrodipicolinate reductase: dapB (PL263_06975). Alternatively: 2,3,4,5-Tetrahydrodipicolinate + NADP+ + H2O <=> (2S,4S)-4-Hydroxy-2,3,4,5-tetrahydrodipicolinate + NADPH + H+ (R04199, EC 1.17.1.8). Catalysed by 4-hydroxy-tetrahydrodipicolinate reductase: dapB.
5. 2,3,4,5-Tetrahydrodipicolinate => N-Succinyl-2-L-amino-6-oxoheptanedioate. Succinyl-CoA + 2,3,4,5-Tetrahydrodipicolinate + H2O <=> CoA + N-Succinyl-2-L-amino-6-oxoheptanedioate (R04365, EC 2.3.1.117). Catalysed by 2,3,4,5-tetrahydropyridine-2,6-dicarboxylate N-succinyltransferase: dapD (PL263_11640).
6. N-Succinyl-2-L-amino-6-oxoheptanedioate <=> N-Succinyl-LL-2,6-diaminoheptanedioate. N-Succinyl-LL-2,6-diaminoheptanedioate + 2-Oxoglutarate <=> N-Succinyl-2-L-amino-6-oxoheptanedioate + L-Glutamate (R04475, EC 2.6.1.17). Catalysed by acetylornithine/N-succinyldiaminopimelate aminotransferase: PL263_02690; N-succinyldiaminopimelate aminotransferase: dapC (PL263_11645).
7. N-Succinyl-LL-2,6-diaminoheptanedioate => LL-2,6-Diaminoheptanedioate. N-Succinyl-LL-2,6-diaminoheptanedioate + H2O <=> Succinate + LL-2,6-Diaminoheptanedioate (R02734, EC 3.5.1.18). Catalysed by succinyl-diaminopimelate desuccinylase: dapE (PL263_11600).
8. LL-2,6-Diaminoheptanedioate <=> meso-2,6-Diaminoheptanedioate (R02735, EC 5.1.1.7). Catalysed by diaminopimelate epimerase: dapF (PL263_13020).
9. meso-2,6-Diaminoheptanedioate => L-Lysine. meso-2,6-Diaminoheptanedioate <=> L-Lysine + CO2 (R00451, EC 4.1.1.20). Catalysed by diaminopimelate decarboxylase: lysA (PL263_13025).

## Further reactions
- L-Homoserine <=> L-Aspartate 4-semialdehyde. L-Homoserine + NAD+ <=> L-Aspartate 4-semialdehyde + NADH + H+ (R01773, EC 1.1.1.3). Catalysed by homoserine dehydrogenase: PL263_05680.
- L-Homoserine <=> L-Aspartate 4-semialdehyde. L-Homoserine + NADP+ <=> L-Aspartate 4-semialdehyde + NADPH + H+ (R01775, EC 1.1.1.3). Catalysed by homoserine dehydrogenase: PL263_05680.

## Modules complete in this genome
- Lysine biosynthesis, succinyl-DAP pathway, aspartate => lysine (M00016)
